One subsystem of Glutamicibacter_sp_S15_bc15_testmultiplegenomes (TheMEMOLab/SalmonMicrobialGenomeAtlas_SMGA), a genome-scale metabolic model of an organism or community that the file does not name: 9 reactions and 10 genes.
The model file names no subsystems; reactions are grouped by the subsystem or pathway that their identifiers have in BiGG, VMH, KEGG or MetaCyc, so a group may be only a fragment of its pathway.

reaction | equation | compartment | EC | gene rule | PMID
UDP glucose 4 epimerase | UDPglucose ⇌ UDPgalactose | cytosol | 5.1.3.2 | Glutamicibacter_sp._S15_bc15__testmultiplegenomes.RAST.CDS.3713 or Glutamicibacter_sp._S15_bc15__testmultiplegenomes.RAST.CDS.394 | -
UDP glucose alpha D galactose 1 phosphate uridylyltransferase | UDPglucose + Alpha-D-Galactose 1-phosphate ⇌ D-Glucose 1-phosphate + UDPgalactose | cytosol | 2.7.7.12 | Glutamicibacter_sp._S15_bc15__testmultiplegenomes.RAST.CDS.396 or Glutamicibacter_sp._S15_bc15__testmultiplegenomes.RAST.CDS.397 | -
sucrose glucohydrolase | H2O + Sucrose → D-Glucose + D-Fructose | cytosol | 3.2.1.10, 3.2.1.20, 3.2.1.48 | Glutamicibacter_sp._S15_bc15__testmultiplegenomes.RAST.CDS.3178 | -
ATP D galactose 1 phosphotransferase | ATP + D-Galactose → H+ + ADP + Alpha-D-Galactose 1-phosphate | cytosol | 2.7.1.6 | Glutamicibacter_sp._S15_bc15__testmultiplegenomes.RAST.CDS.395 | -
UTP alpha D galactose 1 phosphate uridylyltransferase | UTP + Alpha-D-Galactose 1-phosphate → Diphosphate + UDPgalactose | cytosol | 2.7.7.10 | Glutamicibacter_sp._S15_bc15__testmultiplegenomes.RAST.CDS.397 or Glutamicibacter_sp._S15_bc15__testmultiplegenomes.RAST.CDS.396 | -
D Galactonate hydro lyase | D-Galactonate → H2O + 2-Dehydro-3-deoxy-D-galactonate | cytosol | 4.2.1.6 | Glutamicibacter_sp._S15_bc15__testmultiplegenomes.RAST.CDS.110 | -
ATP 2 dehydro 3 deoxy galactonokinase | ATP + 2-Dehydro-3-deoxy-D-galactonate → H+ + ADP + 2-Dehydro-3-deoxy-D-galactonate 6-phosphate | cytosol | 2.7.1.178, 2.7.1.58 | Glutamicibacter_sp._S15_bc15__testmultiplegenomes.RAST.CDS.112 | -
2 dehydro 3 deoxy D galactonate 6 phosphate D glyceraldehyde 3 phosphate lyase pyruvate forming | 2-Dehydro-3-deoxy-D-galactonate 6-phosphate ⇌ Pyruvate + Glyceraldehyde 3-phosphate | cytosol | 4.1.2.21, 4.1.2.55 | Glutamicibacter_sp._S15_bc15__testmultiplegenomes.RAST.CDS.111 | -
N acetyl D galactosamine 6 phosphate amidohydrolase | H2O + N Acetyl D galactosamine 6 phosphate C8H16NO9P ⇌ Acetate + D Galactosamine 6 phosphate C6H14NO8P | cytosol | 3.5.1.25 | Glutamicibacter_sp._S15_bc15__testmultiplegenomes.RAST.CDS.1949 | -

Subsystem: Galactose metabolism